pair10_40-400GAP (csiro/PLUM): Purine and Pyrimidine Biosynthesis
Organism: Pseudomonas aeruginosa PAO1
18 reactions and 25 genes.
The model file names no subsystems; reactions are grouped by the subsystem or pathway that their identifiers have in BiGG, VMH, KEGG or MetaCyc, so a group may be only a fragment of its pathway.

reaction | equation | compartment | EC | gene rule | PMID
ADSL2r: adenylosuccinate lyase | (S)-2-[5-Amino-1-(5-phospho-D-ribosyl)imidazole-4-carboxamido]succinate <=> 5-Amino-1-(5-Phospho-D-ribosyl)imidazole-4-carboxamide + Fumarate | cytosol | 4.3.2.2 | purB [PA2629] | -
AICART: phosphoribosylaminoimidazolecarboxamide formyltransferase | 10-Formyltetrahydrofolate + 5-Amino-1-(5-Phospho-D-ribosyl)imidazole-4-carboxamide <=> 5-Formamido-1-(5-phospho-D-ribosyl)imidazole-4-carboxamide + 5,6,7,8-Tetrahydrofolate | cytosol | 2.1.2.3 | purH [PA4854] | -
ADSL1r: adenylsuccinate lyase | N6-(1,2-Dicarboxyethyl)-AMP <=> AMP + Fumarate | cytosol | 4.3.2.2 | PA3517 or PA3516 or purB [PA2629] | -
ADSS_i: adenylosuccinate synthetase | L-Aspartate + GTP + IMP => N6-(1,2-Dicarboxyethyl)-AMP + GDP + 2 H+ + Phosphate | cytosol | 6.3.4.4 | purA [PA4938] | -
AIRC3: phosphoribosylaminoimidazole carboxylase (mutase rxn) | 5-amino-1-(5-phospho-D-ribosyl)imidazole-4-carboxylate <=> 5-phosphoribosyl-5-carboxyaminoimidazole | cytosol | 5.4.99.18 | purE [PA5426] | -
ASPCT: aspartate carbamoyltransferase | L-Aspartate + Carbamoyl phosphate => N-Carbamoyl-L-aspartate + H+ + Phosphate | cytosol | 2.1.3.2 | pyrB [PA0402] | -
DHORTS: dihydroorotase | (S)-Dihydroorotate + H2O <=> N-Carbamoyl-L-aspartate + H+ | cytosol | 3.5.2.3 | pyrC [PA3527] | -
DHORD2: dihydoorotic acid dehydrogenase (quinone8) | (S)-Dihydroorotate + Ubiquinone-8 => Orotate + Ubiquinol-8 | cytosol | - | pyrD [PA3050] | -
ORPT: orotate phosphoribosyltransferase | Orotidine 5'-phosphate + Diphosphate <=> Orotate + 5-Phospho-alpha-D-ribose 1-diphosphate | cytosol | 2.4.2.10 | pyrE [PA5331] | -
GLUPRT: glutamine phosphoribosyldiphosphate amidotransferase | L-Glutamine + H2O + 5-Phospho-alpha-D-ribose 1-diphosphate => L-Glutamate + Diphosphate + 5-Phospho-beta-D-ribosylamine | cytosol | 2.4.2.14 | purF [PA3108] | -
PRAGSr: phosphoribosylglycinamide synthase | ATP + Glycine + 5-Phospho-beta-D-ribosylamine <=> ADP + N1-(5-Phospho-D-ribosyl)glycinamide + H+ + Phosphate | cytosol | 6.3.4.13 | purD [PA4855] | -
GART: Phosphoribosylglycinamide formyltransferase 2 | ATP + Formate + N1-(5-Phospho-D-ribosyl)glycinamide => ADP + N2-Formyl-N1-(5-phospho-D-ribosyl)glycinamide + H+ + Phosphate | cytosol | 2.1.2, 2.1.2.- | purT [PA3751] or ackA [PA0836] | -
PRFGS: phosphoribosylformylglycinamidine synthase | ATP + N2-Formyl-N1-(5-phospho-D-ribosyl)glycinamide + L-Glutamine + H2O => ADP + 2-(Formamido)-N1-(5-phospho-D-ribosyl)acetamidine + L-Glutamate + 2 H+ + Phosphate | cytosol | 6.3.5.3 | purL [PA3763] | -
PRAIS: phosphoribosylaminoimidazole synthetase | ATP + 2-(Formamido)-N1-(5-phospho-D-ribosyl)acetamidine => ADP + 5-amino-1-(5-phospho-D-ribosyl)imidazole + H+ + Phosphate | cytosol | 6.3.3.1 | purM [PA0945] | -
IMPD: IMP dehydrogenase | H2O + IMP + NAD+ => H+ + NADH + Xanthosine 5'-phosphate | cytosol | 1.1.1.205 | guaB [PA3770] | -
GMPS2: GMP synthase (glutamine-hydrolysing) | ATP + L-Glutamine + H2O + Xanthosine 5'-phosphate => AMP + L-Glutamate + GMP + 2 H+ + Diphosphate | cytosol | 6.3.5.2 | PA1742 or guaA [PA3769] | -
OMPDC: orotidine-5'-phosphate decarboxylase | H+ + Orotidine 5'-phosphate => CO2 + UMP | cytosol | 4.1.1.23 | pyrF [PA2876] | -
YUMPS: yUMP synthetase | alpha-D-Ribose 5-phosphate + Uracil <=> H2O + Pseudouridine 5'-phosphate | cytosol | - | truB [PA4742] or rluC [PA2975] or rluA [PA3246] or truA [PA3114] or rluD [PA4544] | -